A KEGG organism pathway
Organism: Pediococcus pentosaceus SL4 (Prokaryotes > Bacteria > Bacilli > Pediococcus)
Projected from a reference pathway through KEGG orthologs, so not all of it need apply to this organism.

Reactions:
- D-Glucose 1-phosphate => UDP-glucose. UTP + D-Glucose 1-phosphate <=> Diphosphate + UDP-glucose (R00289, EC 2.7.7.9). Catalysed by UTP--glucose-1-phosphate uridylyltransferase: T256_02330.
- D-Glucose 1-phosphate <=> D-Glucose 6-phosphate (R08639, EC 5.4.2.2). Catalysed by phosphoglucomutase: T256_02340.
- D-Glucose => D-Glucose 6-phosphate. ATP + D-Glucose <=> ADP + D-Glucose 6-phosphate (R00299, EC 2.7.1.2). Catalysed by glucokinase: T256_03880.
- beta-D-Glucose 1-phosphate <=> D-Glucose 6-phosphate (R11310, EC 5.4.2.6). Catalysed by beta-phosphoglucomutase: T256_04725.
- D-Glucose 6-phosphate <=> D-Fructose 6-phosphate (R00771, EC 5.3.1.9). Catalysed by glucose-6-phosphate isomerase: pgi (T256_06660).
- alpha,alpha'-Trehalose 6-phosphate => D-Glucose + D-Glucose 6-phosphate. H2O + alpha,alpha'-Trehalose 6-phosphate <=> D-Glucose + D-Glucose 6-phosphate (R00837, EC 3.2.1.93). Catalysed by trehalose-6-phosphate hydrolase: T256_08905.
- Cellobiose => 6-Phospho-beta-D-glucosyl-(1,4)-D-glucose. Protein N(pi)-phospho-L-histidine + Cellobiose <=> Protein histidine + 6-Phospho-beta-D-glucosyl-(1,4)-D-glucose (R11172, EC 2.7.1.205). Catalysed by cellobiose PTS system EIIA component: T256_01500; cellobiose PTS system EIIB component: T256_01495; cellobiose PTS system EIIC component: T256_00115, T256_01275, T256_08745.
- 6-Phospho-beta-D-glucosyl-(1,4)-D-glucose => D-Glucose 6-phosphate + D-Glucose. 6-Phospho-beta-D-glucosyl-(1,4)-D-glucose + H2O <=> D-Glucose + D-Glucose 6-phosphate (R00839, EC 3.2.1.86). Catalysed by 6-phospho-beta-glucosidase: T256_00620, T256_01035, T256_01505, T256_08750.
- Maltose => D-Glucose + beta-D-Glucose 1-phosphate. Maltose + Orthophosphate <=> D-Glucose + beta-D-Glucose 1-phosphate (R01555, EC 2.4.1.8). Catalysed by maltose phosphorylase: T256_04730.
- D-Fructose => D-Fructose 6-phosphate. ATP + D-Fructose <=> ADP + D-Fructose 6-phosphate (R00760, EC 2.7.1.4). Catalysed by fructokinase: T256_07125.

This pathway is Starch and sucrose metabolism - Pediococcus pentosaceus SL4.
KEGG pathway ppen00500
Class: Metabolism > Carbohydrate metabolism
